One subsystem of P1_D10 (Mvgnu/glyclact), a genome-scale metabolic model of an organism or community that the file does not name: 3 reactions and 2 genes.
The model file names no subsystems; reactions are grouped by the subsystem or pathway that their identifiers have in BiGG, VMH, KEGG or MetaCyc, so a group may be only a fragment of its pathway.

reaction | equation | compartment | EC | gene rule | PMID
Dehydrogluconokinase | 2-Dehydro-D-gluconate + ATP + 2 H+ => 6-Phospho-2-dehydro-D-gluconate + ADP | cytosol | 2.7.1.13 | AAFPMBHG_02103 | -
Phosphogluconate 2 dehydrogenase | 6-Phospho-2-dehydro-D-gluconate + NADPH <=> 6-Phospho-D-gluconate + 2 H+ + NADP+ | cytosol | 1.1.1.43 | - | -
Gluconate 2 dehydrogenase  periplasm | D-Gluconate [periplasm] + Ubiquinone-8 [cytosol] <=> 2-Dehydro-D-gluconate [periplasm] + Ubiquinol-8 [cytosol] | several | - | AAFPMBHG_01716 | -

Genes: AAFPMBHG_02103, AAFPMBHG_01716

Subsystem: Glycolysis